One subsystem of GCF_964243965.1 (pascalaldo/bigg_models_data), a genome-scale metabolic model of an organism or community that the file does not name: 21 reactions and 27 genes.
The model file names no subsystems; reactions are grouped by the subsystem or pathway that their identifiers have in BiGG, VMH, KEGG or MetaCyc, so a group may be only a fragment of its pathway.

reaction | equation | compartment | EC | gene rule | PMID
Homoserine O trans acetylase | Acetyl-CoA + L-Homoserine => O Acetyl L homoserine + Coenzyme A | cytosol | 2.3.1.31 | CLOINNGCF_964243965_13750 or CLOINNGCF_964243965_14615 | -
O acetylhomoserine  thiol  lyase | O Acetyl L homoserine + Methanethiol => Acetate + H+ + L-Methionine | cytosol | 2.5.1.49 | CLOINNGCF_964243965_13565 and CLOINNGCF_964243965_14610 | -
Metb1 (rev) | O Acetyl L homoserine + L-Cysteine <=> Acetate + L-Cystathionine + H+ | cytosol | 2.5.1.48 | CLOINNGCF_964243965_07400 | -
Cystathionine b-lyase | L-Cystathionine + H2O => L-Homocysteine + Ammonium + Pyruvate | cytosol | 4.4.1.8 | CLOINNGCF_964243965_05280 or CLOINNGCF_964243965_11840 or CLOINNGCF_964243965_17165 or CLOINNGCF_964243965_19240 or CLOINNGCF_964243965_20075 | -
Homocysteine S-methyltransferase | S-Adenosyl-L-methionine + L-Homocysteine => S-Adenosyl-L-homocysteine + H+ + L-Methionine | cytosol | 2.1.1.10 | CLOINNGCF_964243965_10745 or CLOINNGCF_964243965_19185 | -
S-adenosylhomocysteine nucleosidase | S-Adenosyl-L-homocysteine + H2O => Adenine + S-Ribosyl-L-homocysteine | cytosol | 3.2.2.9 | CLOINNGCF_964243965_01285 or CLOINNGCF_964243965_04805 or CLOINNGCF_964243965_16465 | -
S-ribosylhomocysteine cleavage enzyme | S-Ribosyl-L-homocysteine => 4,5-dihydroxy-2,3-pentanedione + L-Homocysteine | cytosol | 4.4.1.21 | CLOINNGCF_964243965_02875 | -
4,5-dihydroxy-2,3-pentanedione cyclization (spontaneous) | 4,5-dihydroxy-2,3-pentanedione => (2R,4S)-2-methyl-2,4-dihydroxydihydrofuran-3-one | cytosol | - | none (spontaneous) | -
(2R,4S)-2-methyl-2,3,3,4-tetrahydroxytetrahydrofuran synthesis (spontaneous) | H2O + (2R,4S)-2-methyl-2,4-dihydroxydihydrofuran-3-one => (2R,4S)-2-methyl-2,3,3,4-tetrahydroxytetrahydrofuran | cytosol | - | none (spontaneous) | -
Methionine synthase | 5-Methyltetrahydrofolate + L-Homocysteine => H+ + L-Methionine + 5,6,7,8-Tetrahydrofolate | cytosol | 2.1.1.13 | CLOINNGCF_964243965_10740 or CLOINNGCF_964243965_10745 or CLOINNGCF_964243965_16240 | -
Methionine adenosyltransferase | ATP + H2O + L-Methionine => S-Adenosyl-L-methionine + Phosphate + Diphosphate | cytosol | 2.5.1.6 | CLOINNGCF_964243965_11795 or CLOINNGCF_964243965_18630 | -
Cytosine 5 methyltransferase | S-Adenosyl-L-methionine + Cytosine <=> 5-Methylcytosine + S-Adenosyl-L-homocysteine + H+ | cytosol | 2.1.1.37 | CLOINNGCF_964243965_01735 | -
Methionine oxidation (spontaneous) | Hydrogen peroxide + L-Methionine => H2O + L-Methionine Sulfoxide | cytosol | - | none (spontaneous) | -
L-methionine-S-oxide reductase | L-Methionine Sulfoxide + Reduced thioredoxin => H2O + L-Methionine + Oxidized thioredoxin | cytosol | 1.8.4.13, 1.8.4.14 | CLOINNGCF_964243965_07330 or CLOINNGCF_964243965_12100 or CLOINNGCF_964243965_12250 or CLOINNGCF_964243965_15990 or (CLOINNGCF_964243965_07330 and CLOINNGCF_964243965_15990) or (CLOINNGCF_964243965_08220 and CLOINNGCF_964243965_12250) or (CLOINNGCF_964243965_08220 and CLOINNGCF_964243965_15990) or (CLOINNGCF_964243965_12100 and CLOINNGCF_964243965_15990) or (CLOINNGCF_964243965_12250 and CLOINNGCF_964243965_17715) or (CLOINNGCF_964243965_15990 and CLOINNGCF_964243965_17715) | -
Methionine oxidation 2 (spontaneous) | Hydrogen peroxide + L-Methionine => H2O + L-methionine-R-sulfoxide | cytosol | - | none (spontaneous) | -
L-methionine-R-sulfoxide reductase | L-methionine-R-sulfoxide + Reduced thioredoxin => H2O + L-Methionine + Oxidized thioredoxin | cytosol | 1.8.4.14 | CLOINNGCF_964243965_07330 or CLOINNGCF_964243965_08220 or CLOINNGCF_964243965_12100 or CLOINNGCF_964243965_12250 or CLOINNGCF_964243965_15990 or (CLOINNGCF_964243965_08220 and CLOINNGCF_964243965_12250) or (CLOINNGCF_964243965_08220 and CLOINNGCF_964243965_15990) or (CLOINNGCF_964243965_12250 and CLOINNGCF_964243965_17715) or (CLOINNGCF_964243965_15990 and CLOINNGCF_964243965_17715) | -
O-succinylhomoserine lyase (H2S) | Hydrogen sulfide + O-Succinyl-L-homoserine <=> H+ + L-Homocysteine + Succinate | cytosol | 2.5.1.-, 2.5.1.48 | CLOINNGCF_964243965_07400 or CLOINNGCF_964243965_13750 | -
O acetylhomoserine  thiol  lyase | O Acetyl L homoserine + Hydrogen sulfide => Acetate + H+ + L-Homocysteine | cytosol | 2.5.1.49 | CLOINNGCF_964243965_13750 or CLOINNGCF_964243965_14610 | -
Homoserine O-succinyltransferase | L-Homoserine + Succinyl-CoA => Coenzyme A + O-Succinyl-L-homoserine | cytosol | 2.3.1.46 | CLOINNGCF_964243965_14615 | -
O-succinylhomoserine lyase (L-cysteine) | L-Cysteine + O-Succinyl-L-homoserine => L-Cystathionine + H+ + Succinate | cytosol | 2.5.1.48 | CLOINNGCF_964243965_07400 or CLOINNGCF_964243965_13750 or CLOINNGCF_964243965_14610 | -
O succinylhomoserine lyase  elimination   reversible | H2O + O-Succinyl-L-homoserine => 2-Oxobutanoate + H+ + Ammonium + Succinate | cytosol | 2.5.1.48, 4.2.99.9 | CLOINNGCF_964243965_07400 | -

Subsystem: Methionine Metabolism